Biosynthesis of vancomycin group antibiotics in Thermocrinis albus (strain DSM 14484 / JCM 11386 / HI 11/12)
Subsystem of Path2Models BMID000000140281, a genome-scale metabolic model of Thermocrinis albus (strain DSM 14484 / JCM 11386 / HI 11/12). It holds 1 reaction and 3 genes.
The model assigns no subsystems; reactions are grouped by the KEGG pathway of their KEGG reaction, so a group may be only a fragment of its pathway. Arrows are two-way because the pipeline did not curate directions.

1. dTDPglucose 4,6-hydro-lyase, EC 4.2.1.46
   H2O + dTDP-4-dehydro-6-deoxy-alpha-D-glucose <-> dTDP-alpha-D-glucose  (intracellular)
   Genes: Thal_1269 or Thal_1463 or MetaCyc_GHKY_1507_MONOMER

Genes: Thal_1269, Thal_1463, MetaCyc_GHKY_1507_MONOMER